One subsystem of Lactobacillus crispatus strain UMNLC13 (Tjmoutinho/Lactobacillus), a genome-scale metabolic model of Lactobacillus crispatus: 3 reactions and 1 gene.
The model file names no subsystems; reactions are grouped by the subsystem or pathway that their identifiers have in BiGG, VMH, KEGG or MetaCyc, so a group may be only a fragment of its pathway.

1. acetyl-CoA:propanoyl-CoA 2-C-acetyltransferase, EC 2.3.1.16, 2.3.1.9
   Acetyl-CoA + Propionyl-CoA <-> CoA + 2-Methylacetoacetyl-CoA  (cytosol)
   Genes: 47770__SBML_DOTMSBML_DOT__peg_._1425

2. L-Isoleucine:2-oxoglutarate aminotransferase, EC 2.6.1.42
   2-Oxoglutarate + L-Isoleucine -> L-Glutamate + 3MOP  (cytosol)

3. L-Leucine:2-oxoglutarate aminotransferase, EC 2.6.1.42, 2.6.1.6, 2.6.1.67
   2-Oxoglutarate + L-Leucine -> L-Glutamate + 4MOP  (cytosol)

Subsystem: Valine, leucine and isoleucine degradation